Glutathione metabolism in Ligilactobacillus agilis
Subsystem of Lactobacillus agilis strain Marseille (Tjmoutinho/Lactobacillus), a genome-scale metabolic model of Ligilactobacillus agilis. It holds 4 reactions and 5 genes.
The model file names no subsystems; reactions are grouped by the subsystem or pathway that their identifiers have in BiGG, VMH, KEGG or MetaCyc, so a group may be only a fragment of its pathway.

- H2O + Cys-Gly <=> Glycine + L-Cysteine in the cytosol. L-cysteinylglycine dipeptidase (EC 3.4.11.1, 3.4.11.2, 3.4.11.23), encoded by (1601_._5_._peg_._293 or 1601_._5_._peg_._427) or 1601_._5_._peg_._1975.
- ATP + L-Glutamate + L-Cysteine => ADP + Phosphate + H+ + gamma-Glutamylcysteine in the cytosol. L-Glutamate:L-cysteine gamma-ligase (ADP-forming) (EC 6.3.2.2), encoded by 1601_._5_._peg_._1498.
- L-Glutamate + Cys-Gly => H2O + GSH in the cytosol. glutathione gamma-glutamylaminopeptidase (EC 2.3.2.2, 3.4.19.13), no gene assigned.
- 2 GSH + H2S2O3 <=> H+ + Sulfite + Oxidized glutathione + H2S in the cytosol. Thiosulfate:thiol sulfurtransferase (EC 2.8.1.3), encoded by 1601_._5_._peg_._2021.

Genes: 1601_._5_._peg_._1498, 1601_._5_._peg_._293, 1601_._5_._peg_._427, 1601_._5_._peg_._1975, 1601_._5_._peg_._2021